Pathway: Microbial metabolism in diverse environments - Thalassovivens spotae
KEGG pathway tspo01120
Organism: Thalassovivens spotae (Prokaryotes > Bacteria > Alphaproteobacteria > Thalassovivens)
Projected from a reference pathway through KEGG orthologs, so not all of it need apply to this organism.
Only part of this genome's gene assignments is listed here.
Class: Pathway map

Reactions
  Acetyl-CoA <=> Malonyl-CoA. ATP + Acetyl-CoA + HCO3- <=> ADP + Orthophosphate + Malonyl-CoA (R00742, EC 6.4.1.2). Catalysed by acetyl-CoA carboxylase, biotin carboxylase subunit: accC (UM181_13670); acetyl-CoA carboxylase carboxyl transferase subunit beta: accD (UM181_03190).
  (R)-Methylmalonyl-CoA <=> Succinyl-CoA (R00833, EC 5.4.99.2). Catalysed by methylmalonyl-CoA mutase: scpA (UM181_10835).
  Fumarate <=> (S)-Malate. (S)-Malate <=> Fumarate + H2O (R01082, EC 4.2.1.2). Catalysed by fumarate hydratase, class II: fumC (UM181_13220).
  Succinate <=> Succinyl-CoA. ATP + Succinate + CoA <=> ADP + Orthophosphate + Succinyl-CoA (R00405, EC 6.2.1.5). Catalysed by succinyl-CoA synthetase alpha subunit: sucD (UM181_10445); succinyl-CoA synthetase beta subunit: sucC (UM181_10450).
  2-Oxoglutarate <=> L-Glutamate. L-Glutamate + NADP+ + H2O <=> 2-Oxoglutarate + Ammonia + NADPH + H+ (R00248, EC 1.4.1.13). Catalysed by glutamate synthase (NADPH) large chain: gltB (UM181_05065).
  (3S)-3-Hydroxyadipyl-CoA <=> 3-Oxoadipyl-CoA. (3S)-3-Hydroxyadipyl-CoA + NAD+ <=> 3-Oxoadipyl-CoA + NADH + H+ (R06941, EC 1.1.1.157). Catalysed by 3-hydroxybutyryl-CoA dehydrogenase: UM181_02205.
  Acetate <=> Acetyl-CoA. ATP + Acetate + CoA <=> AMP + Diphosphate + Acetyl-CoA (R00235, EC 6.2.1.1). Catalysed by acetyl-CoA synthetase: acs (UM181_13685).
  10-Formyltetrahydrofolate <=> 5,10-Methenyltetrahydrofolate. 5,10-Methenyltetrahydrofolate + H2O <=> 10-Formyltetrahydrofolate + H+ (R01655, EC 3.5.4.9). Catalysed by methylenetetrahydrofolate dehydrogenase (NADP+) / methenyltetrahydrofolate cyclohydrolase: folD (UM181_10220).
  5,10-Methenyltetrahydrofolate <=> 5,10-Methylenetetrahydrofolate. 5,10-Methylenetetrahydrofolate + NADP+ <=> 5,10-Methenyltetrahydrofolate + NADPH (R01220, EC 1.5.1.5). Catalysed by methylenetetrahydrofolate dehydrogenase (NADP+) / methenyltetrahydrofolate cyclohydrolase: folD.
  L-Aspartate <=> 4-Phospho-L-aspartate. ATP + L-Aspartate <=> ADP + 4-Phospho-L-aspartate (R00480, EC 2.7.2.4). Catalysed by aspartate kinase: UM181_10595.
  Sulfate <=> Adenylyl sulfate. ATP + Sulfate <=> Diphosphate + Adenylyl sulfate (R00529, EC 2.7.7.4). Catalysed by sulfate adenylyltransferase subunit 2: cysD (UM181_02760).
  Pyruvate <=> Phosphoenolpyruvate. ATP + Pyruvate <=> ADP + Phosphoenolpyruvate (R00200, EC 2.7.1.40). Catalysed by pyruvate kinase: pyk (UM181_07795).
  Pyruvate <=> Acetyl-CoA. Pyruvate + CoA + NAD+ <=> Acetyl-CoA + CO2 + NADH + H+ (R00209, EC 1.2.1.104). Catalysed by dihydrolipoyl dehydrogenase: lpdA (UM181_10430), lpdA (UM181_12865).
  (S)-3-Hydroxybutanoyl-CoA <=> Acetoacetyl-CoA. (S)-3-Hydroxybutanoyl-CoA + NADP+ <=> Acetoacetyl-CoA + NADPH + H+ (R01976, EC 1.1.1.157). Catalysed by 3-hydroxybutyryl-CoA dehydrogenase: UM181_02205.
  L-Glutamate <=> L-Glutamine. 2 L-Glutamate + NADP+ <=> L-Glutamine + 2-Oxoglutarate + NADPH + H+ (R00114, EC 1.4.1.13). Catalysed by glutamate synthase (NADPH) large chain: gltB.
  2-Oxoglutarate <=> Succinyl-CoA. 2-Oxoglutarate + CoA + NAD+ <=> Succinyl-CoA + CO2 + NADH + H+ (R08549, EC 1.2.1.105). Catalysed by dihydrolipoyl dehydrogenase: lpdA.
  Urea <=> HCO3- + Ammonia. Urea + 2 H2O <=> HCO3- + 2 Ammonia (R13420, EC 3.5.1.5). Catalysed by urease subunit alpha: ureC (UM181_04950).
  Acrylamide <=> Acrylonitrile. Acrylamide <=> Acrylonitrile + H2O (R05379, EC 4.2.1.84). Catalysed by nitrile hydratase subunit alpha: nthA (UM181_00535).
  2,3,4,5-Tetrahydrodipicolinate <=> (2S,4S)-4-Hydroxy-2,3,4,5-tetrahydrodipicolinate. 2,3,4,5-Tetrahydrodipicolinate + NAD+ + H2O <=> (2S,4S)-4-Hydroxy-2,3,4,5-tetrahydrodipicolinate + NADH + H+ (R04198, EC 1.17.1.8). Catalysed by 4-hydroxy-tetrahydrodipicolinate reductase: dapB (UM181_08525).
  2,3,4,5-Tetrahydrodipicolinate <=> (2S,4S)-4-Hydroxy-2,3,4,5-tetrahydrodipicolinate. 2,3,4,5-Tetrahydrodipicolinate + NADP+ + H2O <=> (2S,4S)-4-Hydroxy-2,3,4,5-tetrahydrodipicolinate + NADPH + H+ (R04199, EC 1.17.1.8). Catalysed by 4-hydroxy-tetrahydrodipicolinate reductase: dapB.
  2,3,4,5-Tetrahydrodipicolinate <=> N-Succinyl-2-L-amino-6-oxoheptanedioate. Succinyl-CoA + 2,3,4,5-Tetrahydrodipicolinate + H2O <=> CoA + N-Succinyl-2-L-amino-6-oxoheptanedioate (R04365, EC 2.3.1.117). Catalysed by 2,3,4,5-tetrahydropyridine-2,6-dicarboxylate N-succinyltransferase: dapD (UM181_05750).
  Phenylacetonitrile <=> 2-Phenylacetamide. Phenylacetonitrile + H2O <=> 2-Phenylacetamide (R07854, EC 4.2.1.84). Catalysed by nitrile hydratase subunit alpha: nthA.
  Bromoxynil <=> 3,5-Dibromo-4-hydroxybenzamide. Bromoxynil + H2O <=> 3,5-Dibromo-4-hydroxybenzamide (R07780, EC 4.2.1.84). Catalysed by nitrile hydratase subunit alpha: nthA.
  Benzonitrile <=> Benzamide. Benzonitrile + H2O <=> Benzamide (R05596, EC 4.2.1.84). Catalysed by nitrile hydratase subunit alpha: nthA.
